AGORA2 Salmonella enterica subsp enterica serovar Enteritidis str 642044 8 1, a genome-scale metabolic model of Salmonella enterica subsp enterica serovar Enteritidis str 642044 8 1: subsystems with one or two reactions

Toluene degradation
1. (3S)-3-Hydroxyacyl-CoA:NAD+ oxidoreductase (3HACOAOR)
   (Hydroxymethylphenyl)succinyl-CoA + NAD+ ⇌ Benzoylsuccinyl-CoA + H+ + NADH  (cytosol)
   Genes: SEEE4441_RS26065 or SEEE4441_RS25865
2. 4-Carboxymethyl-4-methylbut-2-en-1,4-olide methylmutase (CMMBMM)
   4-Methylmuconolactone ⇌ 3-Methylmuconolactone  (cytosol)
   Genes: WP_000098736.1

Carbon fixation pathways in prokaryotes
1. 3-Hydroxypropionyl-CoA hydro-lyase (3HPCOAHL)
   3-hydroxypropanoyl-CoA(4-) ⇌ H2O + acryloyl-CoA(4-)  (cytosol)
   Genes: (SEEE4441_RS25865 or SEEE4441_RS26065) or (WP_001069113.1 or SEEE4441_RS35635)

alpha-Linolenic acid metabolism
1. 8-[(1R,2R)-3-oxo-2-{(Z)-pent-2-enyl}cyclopentyl]octanoate:NADP+ 4-oxidoreductase (3OPCPOOR)
   8-[(1R,2R)-3-Oxo-2-{(Z)-pent-2-enyl}cyclopentyl]octanoate + NADP+ ⇌ 9(S),13(S)-12-Oxo-PDA + H+ + NADPH  (cytosol)
   Genes: WP_000814354.1

Glycine, serine and threonine metabolism
1. 2-Aminobut-2-enoate aminohydrolase (spontaneous) (ABAH)
   2-Aminobut-2-enoate + H2O ⇌ 2-Oxobutanoate + Ammonium  (cytosol)
   Genes: SEEE4441_RS35965

Phosphonate and phosphinate metabolism
1. 2 aminoethylphosphonate pyruvate transaminase (AEPPT), EC 2.6.1.37
   (2-Aminoethyl)phosphonate + Pyruvate → L-alanine + Phosphonoacetaldehyde  (cytosol)
   Genes: SEEE4441_RS44755

Atrazine degradation
1. biuret amidohydrolase (BUAMDH)
   Biuret + H2O ⇌ Allophanate + Ammonium  (cytosol)
   Genes: SEEE4441_RS24915 or WP_000114987.1
2. Biuret amidohydrolase (BURTADH)
   Biuret + H2O + H+ ⇌ CO2 + Ammonium + Urea  (cytosol)
   Genes: SEEE4441_RS24915 or WP_000114987.1

Transport, extracellular
1. Benzamide diffusion extracellular to periplasm (BZAMtex)
   Benzamide [extracellular space] ⇌ Benzamide [periplasm]

Benzoate degradation
1. 1,2-dihydrodihydroxybenzoate dehydrogenase (BZDIOLDH), EC 1.3.1.25
   cis-1,2-dihydroxycyclohexa-3,5-diene-1-carboxylate + NAD+ → Catechol + CO2 + H+ + NADH  (cytosol)
   Genes: WP_000752163.1
2. 4-Carboxy-2-hydroxymuconate semialdehyde Hydrolase (CHMSAH)
   4-Carboxy-2-hydroxymuconate semialdehyde + H2O ⇌ 4-Carboxy-2-oxo-4-pentenoate + Formate + H+  (cytosol)
   Genes: SEEE4441_RS39135

C5-branched dibasic acid metabolism
1. (3S)-citryl-CoA oxaloacetate-lyase (acetyl-CoA-forming) (CCOAOAAL)
   (3S)-Citryl-CoA ⇌ Acetyl-CoA + H+ + Oxaloacetate  (cytosol)
   Genes: SEEE4441_RS42300 or WP_000478653.1

Oxidative phosphorylation
1. Cytochrome c peroxidase (CCP), EC 1.11.1.5
   2 Ferrocytochrome C + Hydrogen peroxide + 2 H+ → 2 Ferricytochrome c + 2 H2O  (cytosol)
   Genes: WP_000724474.1
2. Inorganic Diphosphatase (PPA), EC 3.6.1.1
   H2O + Diphosphate → H+ + 2 phosphate  (cytosol)
   Genes: (SEEE4441_RS31665 or WP_000055079.1) or WP_001231952.1

Biosynthesis of siderophore group nonribosomal peptides
1. isochorismatase (ICHORT), EC 3.3.2.1
   H2O + Isochorismate → 2,3-Dihydro-2,3-dihydroxybenzoate + Pyruvate  (cytosol)
   Genes: SEEE4441_RS45515 or WP_001007166.1
2. 2,3-dihydro-2,3-dihydroxybenzoate dehydrogenase (DHBD), EC 1.3.1.28
   2,3-Dihydro-2,3-dihydroxybenzoate + NAD+ ⇌ 2,3-Dihydroxybenzoate + H+ + NADH  (cytosol)
   Genes: SEEE4441_RS45520

Nicotine degradation
1. 2,6-dihydroxypseudooxynicotine hydrolase (DHPONHL)
   2,6-Dihydroxypseudooxynicotine + H2O ⇌ 2,6-Dihydroxypyridine + 4-Methylaminobutyrate + H+  (cytosol)
   Genes: SEEE4441_RS39135
2. 2,3-Dimethylmalate pyruvate-lyase (DMMPL)
   2,3-Dimethylmalate ⇌ Propionate + Pyruvate  (cytosol)
   Genes: WP_000640013.1

tRNA Charging
1. glutamyl-tRNA reductase (GLUTRR), EC 1.2.1.70
   L-Glutamyl-tRNA(Glu) + H+ + NADPH → L-Glutamate 1-semialdehyde + NADP+ + tRNA (Glu)  (cytosol)
   Genes: SEEE4441_RS34995 or WP_000173208.1
2. Glutamyl-tRNA synthetase (GLUTRS), EC 6.1.1.17
   ATP + L-glutamate + tRNA (Glu) → AMP + L-Glutamyl-tRNA(Glu) + Diphosphate  (cytosol)
   Genes: SEEE4441_RS25905

Inorganic ion metabolism
1. Hg:NADP+ oxidoreductase (HGOR)
   Mercury + NADP+ ⇌ H+ + Hg2+ + NADPH  (cytosol)
   Genes: SEEE4441_RS39010

Xylene degradation
1. 2-Hydroxy-6-oxo-7-methylocta-2,4-dienoate acylhydrolase (HMODAH)
   2-Hydroxy-6-oxo-7-methylocta-2,4-dienoate + H2O ⇌ H+ + Isobutyrate, 2-Methylpropanoate + 2-Oxopent-4-enoate  (cytosol)
   Genes: SEEE4441_RS39135
2. 2-hydroxymuconic semi-aldehyde (m-xylene) (HMSALD)
   Acetate + H+ + 2-Oxopent-4-enoate ⇌ 2-Hydroxy-6-oxo-hept-2,4-dienoate + H2O  (cytosol)
   Genes: SEEE4441_RS39135

Arachidonic acid metabolism
1. Glutathione Peroxidase (HMR_0960), EC 1.11.1.9
   5(S)-HPETE(1-) + 2 Reduced glutathione → 5(S)-HETE + Oxidized glutathione + H2O  (cytosol)
   Genes: WP_001181567.1 or SEEE4441_RS27410

Histone phosphorylation
1. [Protein]-L-serine epimerase (LSERE)
   Protein serine ⇌ [Protein]-D-serine  (cytosol)
   Genes: WP_000201805.1 or SEEE4441_RS40220
2. ATP:protein-L-histidine N(pi)-phosphotransferase (PHPT)
   ATP + Protein histidine → ADP + H+ + Protein N-pros-phosphohistidine  (cytosol)
   Genes: SEEE4441_RS40755 or SEEE4441_RS26325 or WP_000095689.1

Limonene and pinene degradation
1. cis-2-Methyl-5-isopropylhexa-2,5-dienal dehydrogenase (MIPHDDH)
   cis-2-Methyl-5-isopropylhexa-2,5-dienal + H2O + NAD+ ⇌ cis-2-Methyl-5-isopropylhexa-2,5-dienoic acid + 2 H+ + NADH  (cytosol)
   Genes: SEEE4441_RS30090 or WP_001289141.1 or WP_000799940.1
2. trans-2-Methyl-5-isopropylhexa-2,5-dienal dehydrogenase (TMIPHDH)
   H2O + NAD+ + trans-2-Methyl-5-isopropylhexa-2,5-dienal ⇌ 2 H+ + NADH + trans-2-Methyl-5-isopropylhexa-2,5-dienoic acid  (cytosol)
   Genes: SEEE4441_RS30090 or WP_000799940.1 or WP_001289141.1

Alkaloid synthesis
1. N-Methylputrescine:Oxygen Oxidoreductase (Deaminating) (NMPTRCOX), EC 1.4.3.6
   N-methylputrescinium(2+) + O2 → 1-methylpyrrolinium + Hydrogen peroxide + Ammonium  (cytosol)
   Genes: WP_001094307.1

Naphthalene degradation
1. Spore photoproduct lyase (EC 4.1.99.-) (NP2MSUCCS)
   2-Methylnaphthalene + Fumarate → Naphthyl-2-methyl-succinic acid  (cytosol)
   Genes: WP_001076978.1
2. Acetyl-CoA:acetoacetyl-CoA transferase, alpha subunit (EC 2.8.3.8) (SNCOAT), EC 2.8.3.-
   Naphthyl-2-methyl-succinic acid + Succinyl-CoA ⇌ Naphthyl-2-methyl-succinyl-CoA + Succinate  (cytosol)
   Genes: SEEE4441_RS27335 and SEEE4441_RS27335

Chloroalkane and chloroalkene degradation
1. 3-Oxopropanoate hydro-lyase (OPHL)
   3-oxopropanoate ⇌ H2O + Propynoate  (cytosol)
   Genes: WP_000157764.1

D-Arginine and D-ornithine metabolism
1. Ornithine racemase (ORNR)
   Ornithine ⇌ D-ornithinium(1+)  (cytosol)
   Genes: SEEE4441_RS25865 or SEEE4441_RS26065

Oxalate metabolism
1. Oxalate:CoA ligase (AMP-forming) (OXACOAL), EC 6.2.1.8
   ATP + CoA + H+ + oxalate(2-) ⇌ AMP + oxalyl-CoA + Diphosphate  (cytosol)
   Genes: SEEE4441_RS39105 or WP_000153663.1

Cyanoamino acid metabolism
1. (Z)-phenylacetaldehyde-oxime hydro-lyase (PACALDOHL)
   (Z)-Phenylacetaldehyde oxime ⇌ Benzyl cyanide + H2O  (cytosol)
   Genes: SEEE4441_RS32465 or SEEE4441_RS35120 or WP_000197907.1 or WP_000976814.1 or SEEE4441_RS40090

Aminophosphonate metabolism
1. phosphonoacetaldehyde hydrolase (PACTH), EC 3.11.1.1
   H2O + Phosphonoacetaldehyde → Acetaldehyde + phosphate  (cytosol)
   Genes: SEEE4441_RS44760 or WP_001675137.1

CoA catabolism
1. (R)-Pantetheine Amidohydrolase (PNTEH), EC 3.5.1.92
   H2O + pantetheine → cysteaminium + (R)-Pantothenate  (cytosol)
   Genes: SEEE4441_RS27570 or WP_000368441.1
2. ATP:Pantothenate 4-Phosphotransferase (r0679), EC 2.7.1.33
   N-[(R)-pantothenoyl]-L-cysteinate + ATP ⇌ N-((R)-4-Phosphopantothenoyl)-L-cysteine + ADP + H+  (cytosol)
   Genes: SEEE4441_RS38105

Lipoate metabolism
1. RE1944 (RE1944C), EC 2.3.1.65
   ATP + Lipoate ⇌ lipoyl-AMP(1-) + Diphosphate  (cytosol)
   Genes: SEEE4441_RS30955 or SEEE4441_RS30960

Phosphatidylinositol phosphate metabolism
1. RE3270C
   H2O + 1-phosphatidyl-1D-myo-inositol 3-phosphate(3-) ⇌ 1-phosphatidyl-1D-myo-inositol(1-) + phosphate  (cytosol)
   Genes: WP_000106848.1

Carbon fixation in photosynthetic organisms
1. Sedoheptulose 1,7-bisphosphate 1-phosphohydrolase (S17BPH)
   H2O + Sedoheptulose 1,7-bisphosphate → phosphate + Sedoheptulose 7-phosphate  (cytosol)
   Genes: SEEE4441_RS38905

Isoquinoline alkaloid biosynthesis
1. S-Adenosyl-L-methionine:unsaturated-phospholipid methyltransferase (SALMMT)
   S-Adenosyl-L-methionine + Phospholipid olefinic fatty acid ⇌ S-Adenosyl-L-homocysteine + H+ + Phospholipid methylene fatty acid  (cytosol)
   Genes: SEEE4441_RS25805

Bile acid synthesis
1. Alcohol Dehydrogenase Bile Acid Biosynthesis (r0739)
   NAD+ + 5beta-cholestane-3alpha,7alpha,26-triol ⇌ H+ + NADH + 3alpha,7alpha-dihydroxy-5beta-cholestan-26-al  (cytosol)
   Genes: WP_000152558.1 or SEEE4441_RS34860 or SEEE4441_RS31420 or SEEE4441_RS34305 or WP_000864924.1 or WP_000645184.1